Pathway: Biosynthesis of cofactors - Gemmata massiliana (part 2 of 2)
KEGG pathway gms01240
Organism: Gemmata massiliana (Prokaryotes > Bacteria > Planctomycetota > Gemmata)
Derived from the reference map by orthology, which does not show that the pathway is active here.

[NAD biosynthesis, tryptophan => quinolinate => NAD (module M00912, partly present)]
Step 7: Quinolinate => Nicotinate D-ribonucleotide. Reaction R03348 (SOIL9_29190), as in step 3 of module M00115.
Step 8: Nicotinate D-ribonucleotide => Deamino-NAD+. Reaction R03005 (SOIL9_17590), as in step 4 of module M00115.
Step 9: Deamino-NAD+ => NAD+. Reaction R00257 (SOIL9_84380), as in step 5 of module M00115.

[De novo pyrimidine biosynthesis, glutamine (+ PRPP) => UMP (module M00051, partly present)]
Step 1: L-Glutamine => Carbamoyl phosphate. 2 ATP + L-Glutamine + HCO3- + H2O <=> 2 ADP + Orthophosphate + L-Glutamate + Carbamoyl phosphate (R00575, EC 6.3.5.5). Catalysed by carbamoyl-phosphate synthase large subunit: SOIL9_22530; carbamoyl-phosphate synthase small subunit: SOIL9_68170.
Step 2: Carbamoyl phosphate => N-Carbamoyl-L-aspartate. Carbamoyl phosphate + L-Aspartate <=> Orthophosphate + N-Carbamoyl-L-aspartate (R01397, EC 2.1.3.2). Catalysed by aspartate carbamoyltransferase catalytic subunit: SOIL9_85290.
Step 3: N-Carbamoyl-L-aspartate => (S)-Dihydroorotate. (S)-Dihydroorotate + H2O <=> N-Carbamoyl-L-aspartate (R01993, EC 3.5.2.3). Catalysed by dihydroorotase: SOIL9_85320.
Step 4: (S)-Dihydroorotate => Orotate. (S)-Dihydroorotate + NAD+ <=> Orotate + H+ + NADH (R01869, EC 1.3.1.14). Catalysed by dihydroorotate dehydrogenase electron transfer subunit: SOIL9_39010; dihydroorotate dehydrogenase (NAD+) catalytic subunit: SOIL9_64380.
Step 5: Orotate + 5-Phospho-alpha-D-ribose 1-diphosphate => Orotidine 5'-phosphate. Orotidine 5'-phosphate + Diphosphate <=> Orotate + 5-Phospho-alpha-D-ribose 1-diphosphate (R01870, EC 2.4.2.10). Catalysed by orotate phosphoribosyltransferase: SOIL9_76380.
Step 6: Orotidine 5'-phosphate => UMP. Orotidine 5'-phosphate <=> UMP + CO2 (R00965, EC 4.1.1.23). Catalysed by orotidine-5'-phosphate decarboxylase: SOIL9_74030.

[Menaquinone biosynthesis, futalosine pathway (module M00930, partly present)]
Step 1: Chorismate => 3-[(1-Carboxyvinyl)oxy]benzoate. Chorismate <=> 3-[(1-Carboxyvinyl)oxy]benzoate + H2O (R10666, EC 4.2.1.151). Catalysed by chorismate dehydratase: SOIL9_68400.
Step 2: 3-[(1-Carboxyvinyl)oxy]benzoate => 6-Amino-6-deoxyfutalosine. S-Adenosyl-L-methionine + 3-[(1-Carboxyvinyl)oxy]benzoate + H2O <=> 6-Amino-6-deoxyfutalosine + L-Methionine + HCO3- (R10667, EC 2.5.1.120). Catalysed by aminodeoxyfutalosine synthase: SOIL9_76670.
Step 3: 6-Amino-6-deoxyfutalosine => Futalosine. 6-Amino-6-deoxyfutalosine + H2O <=> Futalosine + Ammonia (R10695, EC 3.5.4.40). Catalysed by aminodeoxyfutalosine deaminase: SOIL9_00390.
Step 4: Futalosine => Dehypoxanthine futalosine. Reaction R08587. No gene is listed for this step.
Step 5: Dehypoxanthine futalosine => Cyclic dehypoxanthine futalosine. Dehypoxanthine futalosine + S-Adenosyl-L-methionine <=> Cyclic dehypoxanthine futalosine + 5'-Deoxyadenosine + L-Methionine (R08588, EC 1.21.98.1). Catalysed by cyclic dehypoxanthinyl futalosine synthase: SOIL9_68390.
Step 6: Cyclic dehypoxanthine futalosine => 1,4-Dihydroxy-6-naphthoate. Cyclic dehypoxanthine futalosine <=> 1,4-Dihydroxy-6-naphthoate + Glycerone (R08589, EC 4.1.99.29). Catalysed by 5,8-dihydroxy-2-naphthoate synthase: SOIL9_58230.

[Thiamine biosynthesis, prokaryotes, AIR (+ DXP/glycine) => TMP/TPP (module M00895, partly present)]
Step 1: Sulfur-carrier protein => Adenylyl-[sulfur-carrier protein]. Reaction R07459. No gene is listed for this step.
Step 2: Adenylyl-[sulfur-carrier protein] => Thiocarboxy-[sulfur-carrier protein]. Reaction R07461. No gene is listed for this step.
Step 3: New starting compound: Glycine => Iminoglycine. Glycine + Oxygen <=> Iminoglycine + Hydrogen peroxide (R07463, EC 1.4.3.19). Catalysed by glycine oxidase: SOIL9_07620, SOIL9_17680.
Step 4: 1-Deoxy-D-xylulose 5-phosphate + Iminoglycine + Thiocarboxy-[sulfur-carrier protein] => 2-[(2R,5Z)-2-Carboxy-4-methylthiazol-5(2H)-ylidene]ethyl phosphate. 1-Deoxy-D-xylulose 5-phosphate + Iminoglycine + Thiocarboxy-[sulfur-carrier protein] <=> 2-[(2R,5Z)-2-Carboxy-4-methylthiazol-5(2H)-ylidene]ethyl phosphate + Sulfur-carrier protein + 2 H2O (R10247, EC 2.8.1.10). Catalysed by thiazole synthase: SOIL9_37390.
Step 5: 2-[(2R,5Z)-2-Carboxy-4-methylthiazol-5(2H)-ylidene]ethyl phosphate => 2-(2-Carboxy-4-methylthiazol-5-yl)ethyl phosphate. Reaction R09977. No gene is listed for this step.
Step 6: New starting compound: Aminoimidazole ribotide => 4-Amino-2-methyl-5-(phosphooxymethyl)pyrimidine. Aminoimidazole ribotide + S-Adenosyl-L-methionine <=> 4-Amino-2-methyl-5-(phosphooxymethyl)pyrimidine + 5'-Deoxyadenosine + L-Methionine + Formate + CO (R03472, EC 4.1.99.17). Catalysed by phosphomethylpyrimidine synthase: SOIL9_16230.
Step 7: 4-Amino-2-methyl-5-(phosphooxymethyl)pyrimidine => 4-Amino-5-hydroxymethyl-2-methylpyrimidine diphosphate. Reaction R04509. No gene is listed for this step.
Step 8: 4-Amino-5-hydroxymethyl-2-methylpyrimidine diphosphate + 2-(2-Carboxy-4-methylthiazol-5-yl)ethyl phosphate => Thiamin monophosphate. 4-Amino-5-hydroxymethyl-2-methylpyrimidine diphosphate + 2-(2-Carboxy-4-methylthiazol-5-yl)ethyl phosphate <=> Thiamin monophosphate + Diphosphate + CO2 (R10712, EC 2.5.1.3). Catalysed by thiamine-phosphate pyrophosphorylase: SOIL9_30720.
Step 9: Thiamin monophosphate => Thiamin diphosphate. ATP + Thiamin monophosphate <=> ADP + Thiamin diphosphate (R00617, EC 2.7.4.16). Catalysed by thiamine-monophosphate kinase: SOIL9_42500.

[Pyridoxal phosphate biosynthesis, erythrose-4P => pyridoxal-P (module M00124, partly present)]
Step 1: D-Erythrose 4-phosphate <=> 4-Phospho-D-erythronate. Reaction R01825. No gene is listed for this step.
Step 2: 4-Phospho-D-erythronate <=> 2-Oxo-3-hydroxy-4-phosphobutanoate. Reaction R04210. No gene is listed for this step.
Step 3: 2-Oxo-3-hydroxy-4-phosphobutanoate <=> O-Phospho-4-hydroxy-L-threonine. Reaction R05085. No gene is listed for this step.
Step 4: O-Phospho-4-hydroxy-L-threonine => 2-Amino-3-oxo-4-phosphonooxybutyrate. O-Phospho-4-hydroxy-L-threonine + NAD+ <=> 2-Amino-3-oxo-4-phosphonooxybutyrate + NADH + H+ (R05681, EC 1.1.1.262). Catalysed by 4-hydroxythreonine-4-phosphate dehydrogenase: SOIL9_57560.
Step 5: 2-Amino-3-oxo-4-phosphonooxybutyrate => 3-Amino-2-oxopropyl phosphate. 2-Amino-3-oxo-4-phosphonooxybutyrate <=> 3-Amino-2-oxopropyl phosphate + CO2 (R07406, EC 1.1.1.262). Catalysed by 4-hydroxythreonine-4-phosphate dehydrogenase: SOIL9_57560.
Step 6: 3-Amino-2-oxopropyl phosphate => Pyridoxine phosphate. 3-Amino-2-oxopropyl phosphate + 1-Deoxy-D-xylulose 5-phosphate <=> Pyridoxine phosphate + Orthophosphate + 2 H2O (R05838, EC 2.6.99.2). Catalysed by pyridoxine 5-phosphate synthase: SOIL9_56490.
Step 7: Pyridoxine phosphate => Pyridoxal phosphate. Pyridoxine phosphate + Oxygen <=> Hydrogen peroxide + Pyridoxal phosphate (R00278, EC 1.4.3.5). Catalysed by pyridoxamine 5'-phosphate oxidase: SOIL9_17740.

[C1-unit interconversion, prokaryotes (module M00140, partly present)]
Step 1: Tetrahydrofolate => 5,10-Methylenetetrahydrofolate. 5,10-Methylenetetrahydrofolate + Glycine + H2O <=> Tetrahydrofolate + L-Serine (R00945, EC 2.1.2.1). Catalysed by glycine hydroxymethyltransferase: SOIL9_10300.
Step 2: 5,10-Methylenetetrahydrofolate <=> 5,10-Methenyltetrahydrofolate. 5,10-Methylenetetrahydrofolate + NADP+ <=> 5,10-Methenyltetrahydrofolate + NADPH (R01220, EC 1.5.1.5). Catalysed by methylenetetrahydrofolate/methylenetetrahydromethanopterin dehydrogenase (NADP+): SOIL9_75900; methylenetetrahydrofolate dehydrogenase (NADP+) / methenyltetrahydrofolate cyclohydrolase: SOIL9_16160.
Step 3: 5,10-Methenyltetrahydrofolate <=> 10-Formyltetrahydrofolate. 5,10-Methenyltetrahydrofolate + H2O <=> 10-Formyltetrahydrofolate + H+ (R01655, EC 3.5.4.9). Catalysed by methylenetetrahydrofolate dehydrogenase (NADP+) / methenyltetrahydrofolate cyclohydrolase: SOIL9_16160.
Step 4: 10-Formyltetrahydrofolate => Tetrahydrofolate. Reaction R00943. No gene is listed for this step.

[Methanofuran biosynthesis (module M00935, partly present)]
Step 1: D-Glyceraldehyde 3-phosphate => (5-Formylfuran-3-yl)methyl phosphate. (5-Formylfuran-3-yl)methyl phosphate + Orthophosphate + 2 H2O <=> 2 D-Glyceraldehyde 3-phosphate (R10935, EC 4.2.3.153). Catalysed by (5-formylfuran-3-yl)methyl phosphate synthase: SOIL9_54320.
Step 2: (5-Formylfuran-3-yl)methyl phosphate => [5-(Aminomethyl)furan-3-yl]methyl phosphate. Reaction R11038. No gene is listed for this step.
Step 3: [5-(Aminomethyl)furan-3-yl]methyl phosphate => [5-(Aminomethyl)furan-3-yl]methyl diphosphate. Reaction R11039. No gene is listed for this step.
Step 4: New starting compound: L-Tyrosine => Tyramine. Reaction R00736. No gene is listed for this step.
Step 5: Tyramine => gamma-Glutamyltyramine. ATP + Tyramine + L-Glutamate <=> ADP + Orthophosphate + gamma-Glutamyltyramine (R10902, EC 6.3.4.24). Catalysed by tyramine---L-glutamate ligase: SOIL9_38910.
Step 6: [5-(Aminomethyl)furan-3-yl]methyl diphosphate + gamma-Glutamyltyramine => (4-{4-[2-(gamma-L-Glutamylamino)ethyl]phenoxymethyl}furan-2-yl)methanamine. [5-(Aminomethyl)furan-3-yl]methyl diphosphate + gamma-Glutamyltyramine <=> (4-{4-[2-(gamma-L-Glutamylamino)ethyl]phenoxymethyl}furan-2-yl)methanamine + Diphosphate (R11040, EC 2.5.1.131). Catalysed by (4-(4-[2-(gamma-L-glutamylamino)ethyl]phenoxymethyl)furan-2-yl)methanamine synthase: SOIL9_58910.

[Further reactions]
Hydrogenobyrinate a,c diamide => Cob(II)yrinate a,c diamide. Hydrogenobyrinate a,c diamide + Cobalt ion + ATP + H2O <=> Cob(II)yrinate a,c diamide + Orthophosphate + ADP + H+ (R05227, EC 6.6.1.2). Catalysed by cobaltochelatase CobN: SOIL9_11050.
Demethylmenaquinol => Menaquinol. Demethylmenaquinol + S-Adenosyl-L-methionine <=> Menaquinol + S-Adenosyl-L-homocysteine (R09736, EC 2.1.1.163). Catalysed by demethylmenaquinone methyltransferase / 2-methoxy-6-polyprenyl-1,4-benzoquinol methylase: SOIL9_19320.
4-Hydroxybenzoate + all-trans-Polyprenyl diphosphate => 4-Hydroxy-3-polyprenylbenzoate. all-trans-Polyprenyl diphosphate + 4-Hydroxybenzoate <=> 4-Hydroxy-3-polyprenylbenzoate + Diphosphate (R05000, EC 2.5.1.39). Catalysed by 4-hydroxybenzoate polyprenyltransferase: SOIL9_65410.
4-Hydroxy-3-polyprenylbenzoate => 2-Polyprenylphenol. 2-Polyprenylphenol + CO2 <=> 4-Hydroxy-3-polyprenylbenzoate (R04985, EC 4.1.1.98). Catalysed by 4-hydroxy-3-polyprenylbenzoate decarboxylase: SOIL9_12790; flavin prenyltransferase: SOIL9_29930.
2-Methoxy-6-all-trans-polyprenyl-1,4-benzoquinol => 5-Methoxy-2-methyl-3-(all-trans-polyprenyl)benzene-1,4-diol. S-Adenosyl-L-methionine + 2-Methoxy-6-all-trans-polyprenyl-1,4-benzoquinol <=> S-Adenosyl-L-homocysteine + 5-Methoxy-2-methyl-3-(all-trans-polyprenyl)benzene-1,4-diol (R09737, EC 2.1.1.201). Catalysed by demethylmenaquinone methyltransferase / 2-methoxy-6-polyprenyl-1,4-benzoquinol methylase: SOIL9_19320.
Cob(II)yrinate a,c diamide => Adenosyl cobyrinate a,c diamide. 2 ATP + 2 Cob(II)yrinate a,c diamide + [Reduced NADPH---hemoprotein reductase] <=> 2 Triphosphate + 2 Adenosyl cobyrinate a,c diamide + [Oxidized NADPH---hemoprotein reductase] (R12184, EC 2.5.1.17). Catalysed by cob(I)alamin adenosyltransferase: SOIL9_62490.
N1-(5-Phospho-alpha-D-ribosyl)-5,6-dimethylbenzimidazole => alpha-Ribazole. N1-(5-Phospho-alpha-D-ribosyl)-5,6-dimethylbenzimidazole + H2O <=> alpha-Ribazole + Orthophosphate (R04594, EC 3.1.3.73). Catalysed by alpha-ribazole phosphatase: SOIL9_48980.
D-Fructose 6-phosphate => D-Mannose 6-phosphate. D-Mannose 6-phosphate <=> D-Fructose 6-phosphate (R00772, EC 5.3.1.8). Catalysed by mannose-6-phosphate isomerase: SOIL9_00430.
D-Mannose 1-phosphate => GDP-mannose. GTP + D-Mannose 1-phosphate <=> Diphosphate + GDP-mannose (R00885, EC 2.7.7.13). Catalysed by mannose-1-phosphate guanylyltransferase: SOIL9_38280, SOIL9_45910.
6-(Hydroxymethyl)-7,8-dihydropterin => Dihydropteroate. 6-(Hydroxymethyl)-7,8-dihydropterin + 4-Aminobenzoate <=> Dihydropteroate + H2O (R03066, EC 2.5.1.15). Catalysed by dihydropteroate synthase: SOIL9_34380.
6-Hydroxymethyl-7,8-dihydropterin diphosphate => Dihydropteroate. 6-Hydroxymethyl-7,8-dihydropterin diphosphate + 4-Aminobenzoate <=> Diphosphate + Dihydropteroate (R03067, EC 2.5.1.15). Catalysed by dihydropteroate synthase: SOIL9_34380.
Dihydropteroate => Dihydrofolate. ATP + Dihydropteroate + L-Glutamate <=> ADP + Orthophosphate + Dihydrofolate (R02237, EC 6.3.2.12, 6.3.2.17). Catalysed by dihydrofolate synthase / folylpolyglutamate synthase: SOIL9_61920.
D-Glucose 1-phosphate => UDP-glucose. UTP + D-Glucose 1-phosphate <=> Diphosphate + UDP-glucose (R00289, EC 2.7.7.9). Catalysed by UTP--glucose-1-phosphate uridylyltransferase: SOIL9_23940.
UDP-glucose => UDP-glucuronate. UDP-glucose + H2O + 2 NAD+ <=> UDP-glucuronate + 2 NADH + 2 H+ (R00286, EC 1.1.1.22). Catalysed by UDPglucose 6-dehydrogenase: SOIL9_09510, SOIL9_49810.
L-Gulonate => L-Gulono-1,4-lactone. L-Gulono-1,4-lactone + H2O <=> L-Gulonate (R02933, EC 3.1.1.17). Catalysed by gluconolactonase: SOIL9_07210, SOIL9_42460, SOIL9_69090.
3-Aminopropanal => beta-Alanine. 3-Aminopropanal + NAD+ + H2O <=> beta-Alanine + NADH + H+ (R00904, EC 1.2.1.3). Catalysed by aldehyde dehydrogenase (NAD+): SOIL9_59540, SOIL9_82990.
L-Glutamate => gamma-L-Glutamyl-L-cysteine. ATP + L-Glutamate + L-Cysteine <=> ADP + Orthophosphate + gamma-L-Glutamyl-L-cysteine (R00894, EC 6.3.2.2). Catalysed by glutamate---cysteine ligase: SOIL9_11350.
7,8-Dihydroneopterin 3'-triphosphate => 7,8-Dihydroneopterin. 7,8-Dihydroneopterin 3'-triphosphate + 3 H2O <=> 7,8-Dihydroneopterin + 3 Orthophosphate (R04620, EC 3.1.3.1). Catalysed by alkaline phosphatase D: SOIL9_22500, SOIL9_34920.
Chorismate => 4-Amino-4-deoxychorismate. Chorismate + L-Glutamine <=> 4-Amino-4-deoxychorismate + L-Glutamate (R01716, EC 2.6.1.85). Catalysed by para-aminobenzoate synthetase component I: SOIL9_19960.
Phylloquinone => Phylloquinol. Phylloquinone + NADH + H+ <=> Phylloquinol + NAD+ (R03816, EC 1.6.5.2). Catalysed by NAD(P)H dehydrogenase (quinone): SOIL9_73470, SOIL9_85540.
Heme => Heme O. Heme + H2O + trans,trans-Farnesyl diphosphate <=> Heme O + Diphosphate (R07411, EC 2.5.1.141). Catalysed by heme o synthase: SOIL9_53560.
Heme O => Heme A. Heme O + H2O + 2 Acceptor <=> Heme A + 2 Reduced acceptor (R07412, EC 1.17.99.9). Catalysed by heme a synthase: SOIL9_53570.
GTP => 7,8-Dihydroneopterin 3'-triphosphate. GTP + H2O <=> 7,8-Dihydroneopterin 3'-triphosphate + Formate (R00424, EC 3.5.4.16). Catalysed by GTP cyclohydrolase IA: SOIL9_69780.
7,8-Dihydroneopterin 3'-triphosphate => 6-Pyruvoyltetrahydropterin. 7,8-Dihydroneopterin 3'-triphosphate <=> 6-Pyruvoyltetrahydropterin + Triphosphate (R04286, EC 4.2.3.12). Catalysed by 6-pyruvoyltetrahydropterin/6-carboxytetrahydropterin synthase: SOIL9_11430, SOIL9_67890.
4-Methyl-5-(2-phosphooxyethyl)thiazole + 4-Amino-5-hydroxymethyl-2-methylpyrimidine diphosphate => Thiamin monophosphate. 4-Amino-5-hydroxymethyl-2-methylpyrimidine diphosphate + 4-Methyl-5-(2-phosphooxyethyl)thiazole <=> Diphosphate + Thiamin monophosphate (R03223, EC 2.5.1.3). Catalysed by thiamine-phosphate pyrophosphorylase: SOIL9_30720.
Menaquinone => Menaquinol. Menaquinone + H+ + NADH <=> Menaquinol + NAD+ (R02964, EC 1.6.5.2). Catalysed by NAD(P)H dehydrogenase (quinone): SOIL9_73470, SOIL9_85540.
Tetrahydrofolate <=> THF-L-glutamate. ATP + Tetrahydrofolate + L-Glutamate <=> ADP + Orthophosphate + THF-L-glutamate (R00942, EC 6.3.2.17). Catalysed by dihydrofolate synthase / folylpolyglutamate synthase: SOIL9_61920.
Enzyme N6-(dihydrolipoyl)lysine <=> Enzyme N6-(lipoyl)lysine. Enzyme N6-(dihydrolipoyl)lysine + NAD+ <=> Enzyme N6-(lipoyl)lysine + NADH + H+ (R07618, EC 1.8.1.4). Catalysed by dihydrolipoyl dehydrogenase: SOIL9_55200, SOIL9_74420.
L-Methionine => S-Adenosyl-L-methionine. Orthophosphate + Diphosphate + S-Adenosyl-L-methionine <=> ATP + L-Methionine + H2O (R00177, EC 2.5.1.6). Catalysed by S-adenosylmethionine synthetase: SOIL9_24120.
Nicotinamide => Nicotinate. Nicotinamide + H2O <=> Nicotinate + Ammonia (R01268, EC 3.5.1.19). Catalysed by nicotinamidase/pyrazinamidase: SOIL9_85700.
Nicotinate => Nicotinate D-ribonucleotide. Nicotinate D-ribonucleotide + Diphosphate + ADP + Orthophosphate <=> Nicotinate + 5-Phospho-alpha-D-ribose 1-diphosphate + ATP + H2O + H+ (R01724, EC 6.3.4.21). Catalysed by nicotinate phosphoribosyltransferase: SOIL9_84360.
Cob(I)alamin => Cobamide coenzyme. ATP + Cob(I)alamin <=> Triphosphate + Cobamide coenzyme (R01492, EC 2.5.1.17). Catalysed by cob(I)alamin adenosyltransferase: SOIL9_62490.
Biopterin => Tetrahydrobiopterin. Tetrahydrobiopterin + 2 NADP+ <=> Biopterin + 2 NADPH + 2 H+ (R01812, EC 1.5.1.33). Catalysed by pteridine reductase: SOIL9_48040, SOIL9_83010.
3-(4-Hydroxyphenyl)pyruvate => Homogentisate. 3-(4-Hydroxyphenyl)pyruvate + Oxygen <=> Homogentisate + CO2 (R02521, EC 1.13.11.27). Catalysed by 4-hydroxyphenylpyruvate dioxygenase: SOIL9_61740.
L-Cysteine => [Enzyme]-S-sulfanylcysteine. [Enzyme]-cysteine + L-Cysteine <=> [Enzyme]-S-sulfanylcysteine + L-Alanine (R07460, EC 2.8.1.7). Catalysed by cysteine desulfurase: SOIL9_00460, SOIL9_25240.
Octanoic acid => [Lipoyl-carrier protein E2]-N6-octanoyl-L-lysine. ATP + Octanoic acid + Lipoyl-carrier protein E2 <=> [Lipoyl-carrier protein E2]-N6-octanoyl-L-lysine + AMP + Diphosphate (R12429, EC 6.3.1.20). Catalysed by lipoate---protein ligase: SOIL9_73120.
Biopterin => 7,8-Dihydrobiopterin. 7,8-Dihydrobiopterin + NADP+ <=> Biopterin + NADPH + H+ (R12644, EC 1.5.1.33). Catalysed by pteridine reductase: SOIL9_48040, SOIL9_83010.
7,8-Dihydrobiopterin => Tetrahydrobiopterin. Tetrahydrobiopterin + NADP+ <=> 7,8-Dihydrobiopterin + NADPH + H+ (R11765, EC 1.5.1.33). Catalysed by pteridine reductase: SOIL9_48040, SOIL9_83010.
THF-polyglutamate <=> THF-polyglutamate. ATP + THF-polyglutamate(n) + L-Glutamate <=> ADP + Orthophosphate + THF-polyglutamate(n+1) (R04241, EC 6.3.2.17). Catalysed by dihydrofolate synthase / folylpolyglutamate synthase: SOIL9_61920.

[Modules complete in this genome]
Adenine ribonucleotide biosynthesis, IMP => ADP,ATP (M00049)
Pyrimidine ribonucleotide biosynthesis, UMP => UDP/UTP,CDP/CTP (M00052)
NAD biosynthesis, aspartate => quinolinate => NAD (M00115)
Pantothenate biosynthesis, valine/L-aspartate => pantothenate (M00119)
Coenzyme A biosynthesis, pantothenate => CoA (M00120)
Heme biosynthesis, plants and bacteria, glutamate => heme (M00121)
Siroheme biosynthesis, glutamyl-tRNA => siroheme (M00846)
Lipoic acid biosynthesis, plants and bacteria, octanoyl-ACP => dihydrolipoyl-E2/H (M00881)
Molybdenum cofactor biosynthesis, GTP => molybdenum cofactor (M00880)
